Microbial metabolism in diverse environments - Streptococcus orisratti subsp. futianensis FT1-55
KEGG pathway sori01120
Organism: Streptococcus orisratti subsp. futianensis FT1-55
Genes are placed on KEGG's reference pathway by orthology. The organism may not use every step.
Only part of this genome's gene assignments is listed here.
Class: Pathway map

[Reactions]
* Acetyl-CoA <=> Malonyl-CoA. ATP + Acetyl-CoA + HCO3- <=> ADP + Orthophosphate + Malonyl-CoA (R00742, EC 6.4.1.2). Catalysed by acetyl-CoA carboxylase carboxyl transferase subunit beta: accD (ACOX92_08850).
* Acetaldehyde <=> Acetyl-CoA. Acetaldehyde + CoA + NAD+ <=> Acetyl-CoA + NADH + H+ (R00228, EC 1.2.1.10). Catalysed by acetaldehyde dehydrogenase / alcohol dehydrogenase: adhE (ACOX92_08150).
* Isocitrate <=> cis-Aconitate. Isocitrate <=> cis-Aconitate + H2O (R01900, EC 4.2.1.3). Catalysed by aconitate hydratase A / 2-methylisocitrate dehydratase: acnA (ACOX92_10580).
* cis-Aconitate <=> Citrate. Citrate <=> cis-Aconitate + H2O (R01325, EC 4.2.1.3). Catalysed by aconitate hydratase A / 2-methylisocitrate dehydratase: acnA.
* 2-Oxoglutarate <=> L-Glutamate. L-Glutamate + NADP+ + H2O <=> 2-Oxoglutarate + Ammonia + NADPH + H+ (R00248, EC 1.4.1.13, 1.4.1.4). Catalysed by glutamate dehydrogenase (NADP+): gdhA (ACOX92_06475); glutamate synthase (NADPH) large chain: gltB (ACOX92_06935).
* D-Glyceraldehyde 3-phosphate <=> Glycerone phosphate (R01015, EC 5.3.1.1). Catalysed by triosephosphate isomerase (TIM): tpiA (ACOX92_00520).
* D-Fructose 6-phosphate <=> D-Fructose 1,6-bisphosphate. ATP + D-Fructose 6-phosphate <=> ADP + D-Fructose 1,6-bisphosphate (R00756, EC 2.7.1.11). Catalysed by 6-phosphofructokinase 1: pfkA (ACOX92_07345).
* (Z)-But-2-ene-1,2,3-tricarboxylate <=> (2S,3R)-3-Hydroxybutane-1,2,3-tricarboxylate. (2S,3R)-3-Hydroxybutane-1,2,3-tricarboxylate <=> (Z)-But-2-ene-1,2,3-tricarboxylate + H2O (R04425, EC 4.2.1.99). Catalysed by aconitate hydratase A / 2-methylisocitrate dehydratase: acnA.
* Pyruvate <=> Phosphoenolpyruvate. ATP + Pyruvate <=> ADP + Phosphoenolpyruvate (R00200, EC 2.7.1.40). Catalysed by pyruvate kinase: pyk (ACOX92_07340).
* Pyruvate <=> Acetyl-CoA. Pyruvate + CoA + NAD+ <=> Acetyl-CoA + CO2 + NADH + H+ (R00209, EC 1.2.1.104). Catalysed by dihydrolipoyl dehydrogenase: lpdA (ACOX92_10790).
* L-Glutamate <=> L-Glutamine. 2 L-Glutamate + NADP+ <=> L-Glutamine + 2-Oxoglutarate + NADPH + H+ (R00114, EC 1.4.1.13). Catalysed by glutamate synthase (NADPH) large chain: gltB.
* 2-Oxoglutarate <=> Succinyl-CoA. 2-Oxoglutarate + CoA + NAD+ <=> Succinyl-CoA + CO2 + NADH + H+ (R08549, EC 1.2.1.105). Catalysed by dihydrolipoyl dehydrogenase: lpdA.
* Urea <=> HCO3- + Ammonia. Urea + 2 H2O <=> HCO3- + 2 Ammonia (R13420, EC 3.5.1.5). Catalysed by urease subunit alpha: ureC (ACOX92_04635).
* Ethanol <=> Acetaldehyde. Ethanol + NAD+ <=> Acetaldehyde + NADH + H+ (R00754, EC 1.1.1.1). Catalysed by acetaldehyde dehydrogenase / alcohol dehydrogenase: adhE.
* Butanal <=> Butanoyl-CoA. Butanal + CoA + NAD+ <=> Butanoyl-CoA + NADH + H+ (R01172, EC 1.2.1.10). Catalysed by acetaldehyde dehydrogenase / alcohol dehydrogenase: adhE.
* 2,3,4,5-Tetrahydrodipicolinate <=> (2S,4S)-4-Hydroxy-2,3,4,5-tetrahydrodipicolinate. 2,3,4,5-Tetrahydrodipicolinate + NAD+ + H2O <=> (2S,4S)-4-Hydroxy-2,3,4,5-tetrahydrodipicolinate + NADH + H+ (R04198, EC 1.17.1.8). Catalysed by 4-hydroxy-tetrahydrodipicolinate reductase: dapB (ACOX92_06515).
* 2,3,4,5-Tetrahydrodipicolinate <=> (2S,4S)-4-Hydroxy-2,3,4,5-tetrahydrodipicolinate. 2,3,4,5-Tetrahydrodipicolinate + NADP+ + H2O <=> (2S,4S)-4-Hydroxy-2,3,4,5-tetrahydrodipicolinate + NADPH + H+ (R04199, EC 1.17.1.8). Catalysed by 4-hydroxy-tetrahydrodipicolinate reductase: dapB.
* 2,3,4,5-Tetrahydrodipicolinate <=> N-Succinyl-2-L-amino-6-oxoheptanedioate. Succinyl-CoA + 2,3,4,5-Tetrahydrodipicolinate + H2O <=> CoA + N-Succinyl-2-L-amino-6-oxoheptanedioate (R04365, EC 2.3.1.117). Catalysed by 2,3,4,5-tetrahydropyridine-2,6-dicarboxylate N-succinyltransferase: dapD (ACOX92_08980).
* trans-3-Chloro-2-propene-1-ol <=> trans-3-Chloroallyl aldehyde. trans-3-Chloro-2-propene-1-ol + NAD+ <=> trans-3-Chloroallyl aldehyde + NADH + H+ (R05233, EC 1.1.1.1). Catalysed by acetaldehyde dehydrogenase / alcohol dehydrogenase: adhE.
* cis-3-Chloro-2-propene-1-ol <=> cis-3-Chloroallyl aldehyde. cis-3-Chloro-2-propene-1-ol + NAD+ <=> cis-3-Chloroallyl aldehyde + NADH + H+ (R05234, EC 1.1.1.1). Catalysed by acetaldehyde dehydrogenase / alcohol dehydrogenase: adhE.
* 1-Hydroxymethylnaphthalene <=> 1-Naphthaldehyde. 1-Hydroxymethylnaphthalene + NAD+ <=> 1-Naphthaldehyde + NADH + H+ (R06917, EC 1.1.1.1). Catalysed by acetaldehyde dehydrogenase / alcohol dehydrogenase: adhE.
* (2-Naphthyl)methanol <=> 2-Naphthaldehyde. (2-Naphthyl)methanol + NAD+ <=> 2-Naphthaldehyde + NADH + H+ (R06927, EC 1.1.1.1). Catalysed by acetaldehyde dehydrogenase / alcohol dehydrogenase: adhE.
